A KEGG organism pathway
Organism: Corallococcus macrosporus DSM 14697 (Prokaryotes > Bacteria > Myxococcota > Corallococcus)
The steps and any description are KEGG's general ones. This genome's genes are matched to them by orthology.

[Reaction sequence 1]
1) Palmitoyl-CoA => trans-Hexadec-2-enoyl-CoA. Palmitoyl-CoA + FAD <=> trans-Hexadec-2-enoyl-CoA + FADH2 (R01279, EC 1.3.3.6, 1.3.8.7, 1.3.8.8). Catalysed by acyl-CoA oxidase: MYMAC_006138; acyl-CoA dehydrogenase: MYMAC_000097, MYMAC_002343, MYMAC_002713, MYMAC_002996, MYMAC_005678, MYMAC_005708; long-chain-acyl-CoA dehydrogenase: MYMAC_006689.
2) trans-Hexadec-2-enoyl-CoA <=> (S)-3-Hydroxyhexadecanoyl-CoA. (S)-3-Hydroxyhexadecanoyl-CoA <=> trans-Hexadec-2-enoyl-CoA + H2O (R04738, EC 4.2.1.17). Catalysed by 3-hydroxyacyl-CoA dehydrogenase / enoyl-CoA hydratase / 3-hydroxybutyryl-CoA epimerase: MYMAC_005231, MYMAC_006687.
3) (S)-3-Hydroxyhexadecanoyl-CoA <=> 3-Oxopalmitoyl-CoA. (S)-3-Hydroxyhexadecanoyl-CoA + NAD+ <=> 3-Oxopalmitoyl-CoA + NADH + H+ (R04737, EC 1.1.1.35). Catalysed by 3-hydroxyacyl-CoA dehydrogenase / enoyl-CoA hydratase / 3-hydroxybutyryl-CoA epimerase: MYMAC_005231, MYMAC_006687; 3-hydroxyacyl-CoA dehydrogenase: MYMAC_005028.
4) 3-Oxopalmitoyl-CoA <=> Tetradecanoyl-CoA + Acetyl-CoA. Tetradecanoyl-CoA + Acetyl-CoA <=> CoA + 3-Oxopalmitoyl-CoA (R03991, EC 2.3.1.16). Catalysed by acetyl-CoA acyltransferase: MYMAC_005027, MYMAC_005232.
5) Tetradecanoyl-CoA => trans-Tetradec-2-enoyl-CoA. Tetradecanoyl-CoA + FAD <=> trans-Tetradec-2-enoyl-CoA + FADH2 (R03990, EC 1.3.3.6, 1.3.8.7, 1.3.8.8). Catalysed by acyl-CoA oxidase: MYMAC_006138; acyl-CoA dehydrogenase: MYMAC_000097, MYMAC_002343, MYMAC_002713, MYMAC_002996, MYMAC_005678, MYMAC_005708; long-chain-acyl-CoA dehydrogenase: MYMAC_006689.
6) trans-Tetradec-2-enoyl-CoA <=> (S)-3-Hydroxytetradecanoyl-CoA. (S)-3-Hydroxytetradecanoyl-CoA <=> trans-Tetradec-2-enoyl-CoA + H2O (R04740, EC 4.2.1.17). Catalysed by 3-hydroxyacyl-CoA dehydrogenase / enoyl-CoA hydratase / 3-hydroxybutyryl-CoA epimerase: MYMAC_005231, MYMAC_006687.
7) (S)-3-Hydroxytetradecanoyl-CoA <=> 3-Oxotetradecanoyl-CoA. (S)-3-Hydroxytetradecanoyl-CoA + NAD+ <=> 3-Oxotetradecanoyl-CoA + NADH (R04739, EC 1.1.1.35). Catalysed by 3-hydroxyacyl-CoA dehydrogenase / enoyl-CoA hydratase / 3-hydroxybutyryl-CoA epimerase: MYMAC_005231, MYMAC_006687; 3-hydroxyacyl-CoA dehydrogenase: MYMAC_005028.
8) 3-Oxotetradecanoyl-CoA <=> Lauroyl-CoA + Acetyl-CoA. Lauroyl-CoA + Acetyl-CoA <=> CoA + 3-Oxotetradecanoyl-CoA (R03858, EC 2.3.1.16). Catalysed by acetyl-CoA acyltransferase: MYMAC_005027, MYMAC_005232.
9) Lauroyl-CoA => 2-trans-Dodecenoyl-CoA. Lauroyl-CoA + FAD <=> 2-trans-Dodecenoyl-CoA + FADH2 (R03857, EC 1.3.3.6, 1.3.8.7, 1.3.8.8). Catalysed by acyl-CoA oxidase: MYMAC_006138; acyl-CoA dehydrogenase: MYMAC_000097, MYMAC_002343, MYMAC_002713, MYMAC_002996, MYMAC_005678, MYMAC_005708; long-chain-acyl-CoA dehydrogenase: MYMAC_006689.
10) 2-trans-Dodecenoyl-CoA <=> (S)-3-Hydroxydodecanoyl-CoA. (S)-3-Hydroxydodecanoyl-CoA <=> 2-trans-Dodecenoyl-CoA + H2O (R04170, EC 4.2.1.17). Catalysed by 3-hydroxyacyl-CoA dehydrogenase / enoyl-CoA hydratase / 3-hydroxybutyryl-CoA epimerase: MYMAC_005231, MYMAC_006687.
11) (S)-3-Hydroxydodecanoyl-CoA <=> 3-Oxododecanoyl-CoA. (S)-3-Hydroxydodecanoyl-CoA + NAD+ <=> 3-Oxododecanoyl-CoA + NADH + H+ (R04741, EC 1.1.1.35). Catalysed by 3-hydroxyacyl-CoA dehydrogenase / enoyl-CoA hydratase / 3-hydroxybutyryl-CoA epimerase: MYMAC_005231, MYMAC_006687; 3-hydroxyacyl-CoA dehydrogenase: MYMAC_005028.
12) 3-Oxododecanoyl-CoA <=> Decanoyl-CoA + Acetyl-CoA. Decanoyl-CoA + Acetyl-CoA <=> CoA + 3-Oxododecanoyl-CoA (R04742, EC 2.3.1.16). Catalysed by acetyl-CoA acyltransferase: MYMAC_005027, MYMAC_005232.
13) Decanoyl-CoA => trans-Dec-2-enoyl-CoA. Decanoyl-CoA + FAD <=> trans-Dec-2-enoyl-CoA + FADH2 (R04754, EC 1.3.3.6, 1.3.8.7, 1.3.8.8). Catalysed by acyl-CoA oxidase: MYMAC_006138; acyl-CoA dehydrogenase: MYMAC_000097, MYMAC_002343, MYMAC_002713, MYMAC_002996, MYMAC_005678, MYMAC_005708; long-chain-acyl-CoA dehydrogenase: MYMAC_006689.
14) trans-Dec-2-enoyl-CoA <=> (S)-Hydroxydecanoyl-CoA. (S)-Hydroxydecanoyl-CoA <=> trans-Dec-2-enoyl-CoA + H2O (R04744, EC 4.2.1.17). Catalysed by 3-hydroxyacyl-CoA dehydrogenase / enoyl-CoA hydratase / 3-hydroxybutyryl-CoA epimerase: MYMAC_005231, MYMAC_006687.
15) (S)-Hydroxydecanoyl-CoA <=> 3-Oxodecanoyl-CoA. (S)-Hydroxydecanoyl-CoA + NAD+ <=> 3-Oxodecanoyl-CoA + NADH + H+ (R04743, EC 1.1.1.35). Catalysed by 3-hydroxyacyl-CoA dehydrogenase: MYMAC_005028.
16) 3-Oxodecanoyl-CoA <=> Octanoyl-CoA + Acetyl-CoA. Octanoyl-CoA + Acetyl-CoA <=> CoA + 3-Oxodecanoyl-CoA (R03778, EC 2.3.1.16). Catalysed by acetyl-CoA acyltransferase: MYMAC_005027, MYMAC_005232.
17) Octanoyl-CoA => trans-Oct-2-enoyl-CoA. Octanoyl-CoA + FAD <=> trans-Oct-2-enoyl-CoA + FADH2 (R03777, EC 1.3.3.6, 1.3.8.7, 1.3.8.8). Catalysed by acyl-CoA oxidase: MYMAC_006138; acyl-CoA dehydrogenase: MYMAC_000097, MYMAC_002343, MYMAC_002713, MYMAC_002996, MYMAC_005678, MYMAC_005708; long-chain-acyl-CoA dehydrogenase: MYMAC_006689.
18) trans-Oct-2-enoyl-CoA <=> (S)-3-Hydroxyoctanoyl-CoA. (S)-3-Hydroxyoctanoyl-CoA <=> trans-Oct-2-enoyl-CoA + H2O (R04746, EC 4.2.1.17). Catalysed by 3-hydroxyacyl-CoA dehydrogenase / enoyl-CoA hydratase / 3-hydroxybutyryl-CoA epimerase: MYMAC_005231, MYMAC_006687.
19) (S)-3-Hydroxyoctanoyl-CoA <=> 3-Oxooctanoyl-CoA. (S)-3-Hydroxyoctanoyl-CoA + NAD+ <=> 3-Oxooctanoyl-CoA + NADH + H+ (R04745, EC 1.1.1.35). Catalysed by 3-hydroxyacyl-CoA dehydrogenase / enoyl-CoA hydratase / 3-hydroxybutyryl-CoA epimerase: MYMAC_005231, MYMAC_006687; 3-hydroxyacyl-CoA dehydrogenase: MYMAC_005028.
20) 3-Oxooctanoyl-CoA <=> Hexanoyl-CoA + Acetyl-CoA. Hexanoyl-CoA + Acetyl-CoA <=> CoA + 3-Oxooctanoyl-CoA (R04747, EC 2.3.1.16). Catalysed by acetyl-CoA acyltransferase: MYMAC_005027, MYMAC_005232.
21) Hexanoyl-CoA => trans-Hex-2-enoyl-CoA. Hexanoyl-CoA + FAD <=> trans-Hex-2-enoyl-CoA + FADH2 (R04751, EC 1.3.3.6, 1.3.8.1, 1.3.8.7, 1.3.8.8). Catalysed by acyl-CoA oxidase: MYMAC_006138; butyryl-CoA dehydrogenase: MYMAC_003740; acyl-CoA dehydrogenase: MYMAC_000097, MYMAC_002343, MYMAC_002713, MYMAC_002996, MYMAC_005678, MYMAC_005708; long-chain-acyl-CoA dehydrogenase: MYMAC_006689.
22) trans-Hex-2-enoyl-CoA <=> (S)-Hydroxyhexanoyl-CoA. (S)-Hydroxyhexanoyl-CoA <=> trans-Hex-2-enoyl-CoA + H2O (R04749, EC 4.2.1.17). Catalysed by 3-hydroxyacyl-CoA dehydrogenase / enoyl-CoA hydratase / 3-hydroxybutyryl-CoA epimerase: MYMAC_005231, MYMAC_006687.
23) (S)-Hydroxyhexanoyl-CoA <=> 3-Oxohexanoyl-CoA. (S)-Hydroxyhexanoyl-CoA + NAD+ <=> 3-Oxohexanoyl-CoA + NADH + H+ (R04748, EC 1.1.1.35). Catalysed by 3-hydroxyacyl-CoA dehydrogenase / enoyl-CoA hydratase / 3-hydroxybutyryl-CoA epimerase: MYMAC_005231, MYMAC_006687; 3-hydroxyacyl-CoA dehydrogenase: MYMAC_005028.
24) 3-Oxohexanoyl-CoA <=> Butanoyl-CoA + Acetyl-CoA. Acetyl-CoA + Butanoyl-CoA <=> CoA + 3-Oxohexanoyl-CoA (R01177, EC 2.3.1.16, 2.3.1.9). Catalysed by acetyl-CoA C-acetyltransferase: MYMAC_003735, MYMAC_006688; acetyl-CoA acyltransferase: MYMAC_005027, MYMAC_005232.
25) Butanoyl-CoA <=> Crotonoyl-CoA. Butanoyl-CoA + FAD <=> FADH2 + Crotonoyl-CoA (R01175, EC 1.3.3.6, 1.3.8.1, 1.3.8.7). Catalysed by acyl-CoA oxidase: MYMAC_006138; butyryl-CoA dehydrogenase: MYMAC_003740; acyl-CoA dehydrogenase: MYMAC_000097, MYMAC_002343, MYMAC_002713, MYMAC_002996, MYMAC_005678, MYMAC_005708.
26) Crotonoyl-CoA <=> (S)-3-Hydroxybutanoyl-CoA. (S)-3-Hydroxybutanoyl-CoA <=> Crotonoyl-CoA + H2O (R03026, EC 4.2.1.17). Catalysed by 3-hydroxyacyl-CoA dehydrogenase / enoyl-CoA hydratase / 3-hydroxybutyryl-CoA epimerase: MYMAC_005231, MYMAC_006687.
27) (S)-3-Hydroxybutanoyl-CoA <=> Acetoacetyl-CoA. (S)-3-Hydroxybutanoyl-CoA + NAD+ <=> Acetoacetyl-CoA + NADH + H+ (R01975, EC 1.1.1.35). Catalysed by 3-hydroxyacyl-CoA dehydrogenase / enoyl-CoA hydratase / 3-hydroxybutyryl-CoA epimerase: MYMAC_005231, MYMAC_006687; 3-hydroxyacyl-CoA dehydrogenase: MYMAC_005028.
28) Acetoacetyl-CoA <=> Acetyl-CoA. 2 Acetyl-CoA <=> CoA + Acetoacetyl-CoA (R00238, EC 2.3.1.16, 2.3.1.9). Catalysed by acetyl-CoA C-acetyltransferase: MYMAC_003735, MYMAC_006688; acetyl-CoA acyltransferase: MYMAC_005027, MYMAC_005232.

[Reaction sequence 2 (genes listed for only part of it)]
1) Acetyl-CoA => Malonyl-CoA. ATP + Acetyl-CoA + HCO3- <=> ADP + Orthophosphate + Malonyl-CoA (R00742, EC 6.4.1.2). Catalysed by acetyl-CoA carboxylase, biotin carboxylase subunit: MYMAC_001142, MYMAC_005390, MYMAC_005559; acetyl-CoA carboxylase carboxyl transferase subunit alpha: MYMAC_003948; acetyl-CoA carboxylase carboxyl transferase subunit beta: MYMAC_002668; acetyl-CoA carboxylase biotin carboxyl carrier protein: MYMAC_005389, MYMAC_005560.
2) Malonyl-CoA => Malonyl-[acyl-carrier protein]. Malonyl-CoA + Acyl-carrier protein <=> CoA + Malonyl-[acyl-carrier protein] (R01626, EC 2.3.1.39). Catalysed by [acyl-carrier-protein] S-malonyltransferase: MYMAC_004669.
3) From the substrate of step 1: Acetyl-CoA => Acetyl-[acyl-carrier protein]. Reaction R01624. No gene is listed for this step.
4) Acetyl-[acyl-carrier protein] + Malonyl-[acyl-carrier protein] => Acetoacetyl-[acp]. Acetyl-[acyl-carrier protein] + Malonyl-[acyl-carrier protein] <=> Acetoacetyl-[acp] + CO2 + Acyl-carrier protein (R04355, EC 2.3.1.179, 2.3.1.41). Catalysed by 3-oxoacyl-[acyl-carrier-protein] synthase I: MYMAC_000089, MYMAC_000273, MYMAC_000834, MYMAC_006304, MYMAC_006647, MYMAC_006703, MYMAC_006932, MYMAC_007172; 3-oxoacyl-[acyl-carrier-protein] synthase II: MYMAC_004219, MYMAC_004666, MYMAC_005647.
  Alternative to steps 3-4: Acetyl-CoA + Malonyl-[acyl-carrier protein] => Acetoacetyl-[acp]. Acetyl-CoA + Malonyl-[acyl-carrier protein] <=> Acetoacetyl-[acp] + CoA + CO2 (R10707, EC 2.3.1.180). Catalysed by 3-oxoacyl-[acyl-carrier-protein] synthase III: MYMAC_000232, MYMAC_000869, MYMAC_006944, MYMAC_007067.

[Further reactions]
  Acetoacetyl-[acp] => (3R)-3-Hydroxybutanoyl-[acyl-carrier protein]. (3R)-3-Hydroxybutanoyl-[acyl-carrier protein] + NADP+ <=> Acetoacetyl-[acp] + NADPH + H+ (R04533, EC 1.1.1.100). Catalysed by 3-oxoacyl-[acyl-carrier protein] reductase: MYMAC_000220, MYMAC_000937, MYMAC_004291, MYMAC_004668, MYMAC_006946.
  (3R)-3-Hydroxybutanoyl-[acyl-carrier protein] => But-2-enoyl-[acyl-carrier protein]. (3R)-3-Hydroxybutanoyl-[acyl-carrier protein] <=> But-2-enoyl-[acyl-carrier protein] + H2O (R04428, EC 4.2.1.59). Catalysed by 3-hydroxyacyl-[acyl-carrier-protein] dehydratase: MYMAC_004623.
  Butyryl-[acp] + Malonyl-[acyl-carrier protein] => 3-Oxohexanoyl-[acp]. Butyryl-[acp] + Malonyl-[acyl-carrier protein] <=> 3-Oxohexanoyl-[acp] + CO2 + Acyl-carrier protein (R04952, EC 2.3.1.179, 2.3.1.41). Catalysed by 3-oxoacyl-[acyl-carrier-protein] synthase I: MYMAC_000089, MYMAC_000273, MYMAC_000834, MYMAC_006304, MYMAC_006647, MYMAC_006703, MYMAC_006932, MYMAC_007172; 3-oxoacyl-[acyl-carrier-protein] synthase II: MYMAC_004219, MYMAC_004666, MYMAC_005647.
  3-Oxohexanoyl-[acp] => (3R)-3-Hydroxyhexanoyl-[acyl-carrier protein]. (3R)-3-Hydroxyhexanoyl-[acyl-carrier protein] + NADP+ <=> 3-Oxohexanoyl-[acp] + NADPH + H+ (R04953, EC 1.1.1.100). Catalysed by 3-oxoacyl-[acyl-carrier protein] reductase: MYMAC_000220, MYMAC_000937, MYMAC_004291, MYMAC_004668, MYMAC_006946.
  (3R)-3-Hydroxyhexanoyl-[acyl-carrier protein] => trans-Hex-2-enoyl-[acp]. (3R)-3-Hydroxyhexanoyl-[acyl-carrier protein] <=> trans-Hex-2-enoyl-[acp] + H2O (R04954, EC 4.2.1.59). Catalysed by 3-hydroxyacyl-[acyl-carrier-protein] dehydratase: MYMAC_004623.
  Hexanoyl-[acp] + Malonyl-[acyl-carrier protein] => 3-Oxooctanoyl-[acp]. Hexanoyl-[acp] + Malonyl-[acyl-carrier protein] <=> 3-Oxooctanoyl-[acp] + CO2 + Acyl-carrier protein (R04957, EC 2.3.1.179, 2.3.1.41). Catalysed by 3-oxoacyl-[acyl-carrier-protein] synthase I: MYMAC_000089, MYMAC_000273, MYMAC_000834, MYMAC_006304, MYMAC_006647, MYMAC_006703, MYMAC_006932, MYMAC_007172; 3-oxoacyl-[acyl-carrier-protein] synthase II: MYMAC_004219, MYMAC_004666, MYMAC_005647.
  3-Oxooctanoyl-[acp] => (3R)-3-Hydroxyoctanoyl-[acyl-carrier protein]. (3R)-3-Hydroxyoctanoyl-[acyl-carrier protein] + NADP+ <=> 3-Oxooctanoyl-[acp] + NADPH + H+ (R04536, EC 1.1.1.100). Catalysed by 3-oxoacyl-[acyl-carrier protein] reductase: MYMAC_000220, MYMAC_000937, MYMAC_004291, MYMAC_004668, MYMAC_006946.
  (3R)-3-Hydroxyoctanoyl-[acyl-carrier protein] => trans-Oct-2-enoyl-[acp]. (3R)-3-Hydroxyoctanoyl-[acyl-carrier protein] <=> trans-Oct-2-enoyl-[acp] + H2O (R04537, EC 4.2.1.59). Catalysed by 3-hydroxyacyl-[acyl-carrier-protein] dehydratase: MYMAC_004623.
  Octanoyl-[acp] + Malonyl-[acyl-carrier protein] => 3-Oxodecanoyl-[acp]. Octanoyl-[acp] + Malonyl-[acyl-carrier protein] <=> 3-Oxodecanoyl-[acp] + CO2 + Acyl-carrier protein (R04960, EC 2.3.1.179, 2.3.1.41). Catalysed by 3-oxoacyl-[acyl-carrier-protein] synthase I: MYMAC_000089, MYMAC_000273, MYMAC_000834, MYMAC_006304, MYMAC_006647, MYMAC_006703, MYMAC_006932, MYMAC_007172; 3-oxoacyl-[acyl-carrier-protein] synthase II: MYMAC_004219, MYMAC_004666, MYMAC_005647.
  3-Oxodecanoyl-[acp] => (3R)-3-Hydroxydecanoyl-[acyl-carrier protein]. (3R)-3-Hydroxydecanoyl-[acyl-carrier protein] + NADP+ <=> 3-Oxodecanoyl-[acp] + NADPH (R04534, EC 1.1.1.100). Catalysed by 3-oxoacyl-[acyl-carrier protein] reductase: MYMAC_000220, MYMAC_000937, MYMAC_004291, MYMAC_004668, MYMAC_006946.
  (3R)-3-Hydroxydecanoyl-[acyl-carrier protein] => trans-Dec-2-enoyl-[acp]. (3R)-3-Hydroxydecanoyl-[acyl-carrier protein] <=> trans-Dec-2-enoyl-[acp] + H2O (R04535, EC 4.2.1.59). Catalysed by 3-hydroxyacyl-[acyl-carrier-protein] dehydratase: MYMAC_004623.
  Decanoyl-[acp] + Malonyl-[acyl-carrier protein] => 3-Oxododecanoyl-[acp]. Decanoyl-[acp] + Malonyl-[acyl-carrier protein] <=> 3-Oxododecanoyl-[acp] + CO2 + Acyl-carrier protein (R04963, EC 2.3.1.179, 2.3.1.41). Catalysed by 3-oxoacyl-[acyl-carrier-protein] synthase I: MYMAC_000089, MYMAC_000273, MYMAC_000834, MYMAC_006304, MYMAC_006647, MYMAC_006703, MYMAC_006932, MYMAC_007172; 3-oxoacyl-[acyl-carrier-protein] synthase II: MYMAC_004219, MYMAC_004666, MYMAC_005647.
  3-Oxododecanoyl-[acp] => (3R)-3-Hydroxydodecanoyl-[acyl-carrier protein]. (3R)-3-Hydroxydodecanoyl-[acyl-carrier protein] + NADP+ <=> 3-Oxododecanoyl-[acp] + NADPH + H+ (R04964, EC 1.1.1.100). Catalysed by 3-oxoacyl-[acyl-carrier protein] reductase: MYMAC_000220, MYMAC_000937, MYMAC_004291, MYMAC_004668, MYMAC_006946.
  (3R)-3-Hydroxydodecanoyl-[acyl-carrier protein] => trans-Dodec-2-enoyl-[acp]. (3R)-3-Hydroxydodecanoyl-[acyl-carrier protein] <=> trans-Dodec-2-enoyl-[acp] + H2O (R04965, EC 4.2.1.59). Catalysed by 3-hydroxyacyl-[acyl-carrier-protein] dehydratase: MYMAC_004623.
  Dodecanoyl-[acyl-carrier protein] + Malonyl-[acyl-carrier protein] => 3-Oxotetradecanoyl-[acp]. Dodecanoyl-[acyl-carrier protein] + Malonyl-[acyl-carrier protein] <=> 3-Oxotetradecanoyl-[acp] + CO2 + Acyl-carrier protein (R04726, EC 2.3.1.179, 2.3.1.41). Catalysed by 3-oxoacyl-[acyl-carrier-protein] synthase I: MYMAC_000089, MYMAC_000273, MYMAC_000834, MYMAC_006304, MYMAC_006647, MYMAC_006703, MYMAC_006932, MYMAC_007172; 3-oxoacyl-[acyl-carrier-protein] synthase II: MYMAC_004219, MYMAC_004666, MYMAC_005647.
  3-Oxotetradecanoyl-[acp] => (3R)-3-Hydroxytetradecanoyl-[acyl-carrier protein]. (3R)-3-Hydroxytetradecanoyl-[acyl-carrier protein] + NADP+ <=> 3-Oxotetradecanoyl-[acp] + NADPH + H+ (R04566, EC 1.1.1.100). Catalysed by 3-oxoacyl-[acyl-carrier protein] reductase: MYMAC_000220, MYMAC_000937, MYMAC_004291, MYMAC_004668, MYMAC_006946.
  (3R)-3-Hydroxytetradecanoyl-[acyl-carrier protein] => trans-Tetradec-2-enoyl-[acp]. (3R)-3-Hydroxytetradecanoyl-[acyl-carrier protein] <=> trans-Tetradec-2-enoyl-[acp] + H2O (R04568, EC 4.2.1.59). Catalysed by 3-hydroxyacyl-[acyl-carrier-protein] dehydratase: MYMAC_004623.
  Tetradecanoyl-[acp] + Malonyl-[acyl-carrier protein] => 3-Oxohexadecanoyl-[acp]. Tetradecanoyl-[acp] + Malonyl-[acyl-carrier protein] <=> 3-Oxohexadecanoyl-[acp] + CO2 + Acyl-carrier protein (R04968, EC 2.3.1.179, 2.3.1.41). Catalysed by 3-oxoacyl-[acyl-carrier-protein] synthase I: MYMAC_000089, MYMAC_000273, MYMAC_000834, MYMAC_006304, MYMAC_006647, MYMAC_006703, MYMAC_006932, MYMAC_007172; 3-oxoacyl-[acyl-carrier-protein] synthase II: MYMAC_004219, MYMAC_004666, MYMAC_005647.
  3-Oxohexadecanoyl-[acp] => (3R)-3-Hydroxypalmitoyl-[acyl-carrier protein]. (3R)-3-Hydroxypalmitoyl-[acyl-carrier protein] + NADP+ <=> 3-Oxohexadecanoyl-[acp] + NADPH + H+ (R04543, EC 1.1.1.100). Catalysed by 3-oxoacyl-[acyl-carrier protein] reductase: MYMAC_000220, MYMAC_000937, MYMAC_004291, MYMAC_004668, MYMAC_006946.
  (3R)-3-Hydroxypalmitoyl-[acyl-carrier protein] => trans-Hexadec-2-enoyl-[acp]. (3R)-3-Hydroxypalmitoyl-[acyl-carrier protein] <=> trans-Hexadec-2-enoyl-[acp] + H2O (R04544, EC 4.2.1.59). Catalysed by 3-hydroxyacyl-[acyl-carrier-protein] dehydratase: MYMAC_004623.
  (6Z,9Z,12Z,15Z,18Z,21Z)-Tetracosahexaenoyl-CoA => (2E,6Z,9Z,12Z,15Z,18Z,21Z)-Tetracosaheptaenoyl-CoA. (6Z,9Z,12Z,15Z,18Z,21Z)-Tetracosahexaenoyl-CoA + Oxygen <=> (2E,6Z,9Z,12Z,15Z,18Z,21Z)-Tetracosaheptaenoyl-CoA + Hydrogen peroxide (R07934, EC 1.3.3.6). Catalysed by acyl-CoA oxidase: MYMAC_006138.
  (6Z,9Z,12Z,15Z,18Z)-Tetracosapentaenoyl-CoA => (2E,6Z,9Z,12Z,15Z,18Z)-Tetracosahexaenoyl-CoA. (6Z,9Z,12Z,15Z,18Z)-Tetracosapentaenoyl-CoA + Oxygen <=> (2E,6Z,9Z,12Z,15Z,18Z)-Tetracosahexaenoyl-CoA + Hydrogen peroxide (R07950, EC 1.3.3.6). Catalysed by acyl-CoA oxidase: MYMAC_006138.
  Hexadecanoic acid => Palmitoyl-CoA. ATP + Hexadecanoic acid + CoA <=> AMP + Palmitoyl-CoA + Diphosphate (R01280, EC 6.2.1.3). Catalysed by long-chain-fatty-acid---CoA ligase: MYMAC_001644, MYMAC_002498, MYMAC_002908, MYMAC_003459.
  Hexadecanoyl-[acp] => 3-Oxostearoyl-[acp]. Hexadecanoyl-[acp] + Malonyl-[acyl-carrier protein] <=> 3-Oxostearoyl-[acp] + Acyl-carrier protein + CO2 (R07762, EC 2.3.1.179, 2.3.1.41). Catalysed by 3-oxoacyl-[acyl-carrier-protein] synthase I: MYMAC_000089, MYMAC_000273, MYMAC_000834, MYMAC_006304, MYMAC_006647, MYMAC_006703, MYMAC_006932, MYMAC_007172; 3-oxoacyl-[acyl-carrier-protein] synthase II: MYMAC_004219, MYMAC_004666, MYMAC_005647.
  3-Oxostearoyl-[acp] => (3R)-3-Hydroxyoctadecanoyl-[acyl-carrier protein]. 3-Oxostearoyl-[acp] + NADPH + H+ <=> (3R)-3-Hydroxyoctadecanoyl-[acyl-carrier protein] + NADP+ (R07763, EC 1.1.1.100). Catalysed by 3-oxoacyl-[acyl-carrier protein] reductase: MYMAC_000220, MYMAC_000937, MYMAC_004291, MYMAC_004668, MYMAC_006946.
  (3R)-3-Hydroxyoctadecanoyl-[acyl-carrier protein] => (2E)-Octadecenoyl-[acp]. (3R)-3-Hydroxyoctadecanoyl-[acyl-carrier protein] <=> (2E)-Octadecenoyl-[acp] + H2O (R07764, EC 2.3.1.-, 4.2.1.-). Catalysed by 3-hydroxyacyl-[acyl-carrier-protein] dehydratase: MYMAC_004623.
  Links Stearoyl-CoA and Oleoyl-CoA. Stearoyl-CoA + 2 Ferrocytochrome b5 + Oxygen + 2 H+ <=> Oleoyl-CoA + 2 Ferricytochrome b5 + 2 H2O (R02222, EC 1.14.19.1). Catalysed by stearoyl-CoA desaturase (Delta-9 desaturase): MYMAC_000345, MYMAC_000364, MYMAC_006040.

This pathway is Fatty acid metabolism - Corallococcus macrosporus DSM 14697.
KEGG pathway mmas01212
Class: Pathway map

[Modules complete in this genome]
  beta-Oxidation, acyl-CoA synthesis (M00086)
  Fatty acid biosynthesis, initiation (M00082)
  beta-Oxidation (M00087)

[Related pathways]
  Citrate cycle (TCA cycle)
